glycogen biosynthesis III (from alpha-maltose 1-phosphate) in an organism or community that the file does not name
Subsystem of Borkfalkia_sp904373255_corn_gapFilled_adapted (ParkinsonLab/Chicken_microbiome), a genome-scale metabolic model of an organism or community that the file does not name. It holds 5 reactions and 1 gene.

reaction | equation | compartment | EC | gene rule | PMID
alpha-D-Glucose 1-phosphate 1,6-phosphomutase | Glucose-1-phosphate <=> D-glucose-6-phosphate | cytosol | 5.4.2.2, 2.7.5.1 | k141_95_4513_5859 | -
D-Ribose 1,5-phosphomutase | Ribose 1-phosphate <=> ribose-5-phosphate | cytosol | 5.4.2.2, 2.7.5.1 | k141_95_4513_5859 | -
alpha-D-Hexose 1-phosphate 1,6-phosphomutase | alpha-D-Hexose 1-phosphate <=> alpha-D-Hexose 6-phosphate | cytosol | 5.4.2.2, 2.7.5.1 | k141_95_4513_5859 | -
alpha-D-glucose 1,6-phosphomutase | Glucose-1-phosphate <=> beta-D-Glucose 6-phosphate | cytosol | 5.4.2.2, 2.7.5.1 | k141_95_4513_5859 | -
D-Ribose 1,5-phosphomutase | Ribose 1-phosphate <=> alpha-D-Ribose 5-phosphate | cytosol | 5.4.2.2, 2.7.5.1 | k141_95_4513_5859 | -